Cardiolipin Biosynthesis CL(22:5(4Z,7Z,10Z,13Z,16Z)/20:4(5Z,8Z,11Z,14Z)/22:5(7Z,10Z,13Z,16Z,19Z)/22:5(7Z,10Z,13Z,16Z,19Z)) (SMP0095437, PW096458)

Organism: Rattus norvegicus
Category: Metabolic

Summary
Cardiolipin (CL) is an important component of the inner mitochondrial membrane where it constitutes about 20% of the total lipid composition. It is essential for the optimal function of numerous enzymes that are involved in mitochondrial energy metabolism (Wikipedia). Cardiolipin biosynthesis occurs mainly in the mitochondria, but there also exists an alternative synthesis route for CDP-diacylglycerol that takes place in the endoplasmic reticulum. This second route may supplement this pathway. All membrane-localized enzymes are coloured dark green in the image. First, dihydroxyacetone phosphate (or glycerone phosphate) from glycolysis is used by the cytosolic enzyme glycerol-3-phosphate dehydrogenase [NAD(+)] to synthesize sn-glycerol 3-phosphate. Second, the mitochondrial outer membrane enzyme glycerol-3-phosphate acyltransferase esterifies an acyl-group to the sn-1 position of sn-glycerol 3-phosphate to form 1-acyl-sn-glycerol 3-phosphate (lysophosphatidic acid or LPA). Third, the enzyme 1-acyl-sn-glycerol-3-phosphate acyltransferase converts LPA into phosphatidic acid (PA or 1,2-diacyl-sn-glycerol 3-phosphate) by esterifying an acyl-group to the sn-2 position of the glycerol backbone. PA is then transferred to the inner mitochondrial membrane to continue cardiolipin synthesis. Fourth, magnesium-dependent phosphatidate cytidylyltransferase catalyzes the conversion of PA into CDP-diacylglycerol. Fifth, CDP-diacylglycerol--glycerol-3-phosphate 3-phosphatidyltransferase synthesizes phosphatidylglycerophosphate (PGP). Sixth, phosphatidylglycerophosphatase and protein-tyrosine phosphatase dephosphorylates PGP to form phosphatidylglycerol (PG). Last, cardiolipin synthase catalyzes the synthesis of cardiolipin by transferring a phosphatidyl group from a second CDP-diacylglycerol to PG. It requires a divalent metal cation cofactor.

Proteins
Phosphatidate cytidylyltransferase (Cds2, G3V8W2); Phosphatidylglycerophosphatase and protein-tyrosine phosphatase 1 (Ptpmt1, G3V7B6); CDP-diacylglycerol--glycerol-3-phosphate 3-phosphatidyltransferase (Pgs1, D4A5W8); Cardiolipin synthase (CMP-forming) (Crls1, Q5U2V5); Glycerol-3-phosphate dehydrogenase [NAD(+)] (Gpd1l, D3ZAP9); Glycerol-3-phosphate acyltransferase 2, mitochondrial (Gpat2, D3ZI76); 1-acylglycerol-3-phosphate O-acyltransferase 1

Metabolites
Arachidonyl-CoA; CDP-DG(22:5(4Z,7Z,10Z,13Z,16Z)/20:4(5Z,8Z,11Z,14Z)); CDP-DG(22:5(7Z,10Z,13Z,16Z,19Z)/22:5(7Z,10Z,13Z,16Z,19Z)); CL(22:5(4Z,7Z,10Z,13Z,16Z)/20:4(5Z,8Z,11Z,14Z)/22:5(7Z,10Z,13Z,16Z,19Z)/22:5(7Z,10Z,13Z,16Z,19Z)); Coenzyme A; Cytidine monophosphate; Cytidine triphosphate; Dihydroxyacetone phosphate; Glycerol 3-phosphate; Hydrogen Ion; LPA(22:5(4Z,7Z,10Z,13Z,16Z)/0:0); NAD; NADH; Osbondoyl-CoA; PA(22:5(4Z,7Z,10Z,13Z,16Z)/20:4(5Z,8Z,11Z,14Z)); PG(22:5(4Z,7Z,10Z,13Z,16Z)/20:4(5Z,8Z,11Z,14Z)); PGP(22:5(4Z,7Z,10Z,13Z,16Z)/20:4(5Z,8Z,11Z,14Z)); Phosphate; Pyrophosphate; Water

Reactions
1. NADH + Dihydroxyacetone phosphate + Hydrogen Ion => NAD + Glycerol 3-phosphate; enzyme: Glycerol-3-phosphate dehydrogenase [NAD(+)], cytoplasmic (Gpd1l)
2. Osbondoyl-CoA + Glycerol 3-phosphate => Coenzyme A + LPA(22:5(4Z,7Z,10Z,13Z,16Z)/0:0); enzyme: Glycerol-3-phosphate acyltransferase 2, mitochondrial (Gpat2)
3. Arachidonyl-CoA + LPA(22:5(4Z,7Z,10Z,13Z,16Z)/0:0) => Coenzyme A + PA(22:5(4Z,7Z,10Z,13Z,16Z)/20:4(5Z,8Z,11Z,14Z)); enzyme: 1-acylglycerol-3-phosphate O-acyltransferase 1
4. Transport: PA(22:5(4Z,7Z,10Z,13Z,16Z)/20:4(5Z,8Z,11Z,14Z)) [Mitochondrial Outer Membrane] => PA(22:5(4Z,7Z,10Z,13Z,16Z)/20:4(5Z,8Z,11Z,14Z)) [Mitochondrial Inner Membrane]
5. Cytidine triphosphate + PA(22:5(4Z,7Z,10Z,13Z,16Z)/20:4(5Z,8Z,11Z,14Z)) => CDP-DG(22:5(4Z,7Z,10Z,13Z,16Z)/20:4(5Z,8Z,11Z,14Z)) + Pyrophosphate; enzyme: Phosphatidate cytidylyltransferase (Cds2); EC 2.7.7.41
6. CDP-DG(22:5(4Z,7Z,10Z,13Z,16Z)/20:4(5Z,8Z,11Z,14Z)) + Glycerol 3-phosphate => Cytidine monophosphate + PGP(22:5(4Z,7Z,10Z,13Z,16Z)/20:4(5Z,8Z,11Z,14Z)); enzyme: CDP-diacylglycerol--glycerol-3-phosphate 3-phosphatidyltransferase (Pgs1); EC 2.7.8.5
7. Water + PGP(22:5(4Z,7Z,10Z,13Z,16Z)/20:4(5Z,8Z,11Z,14Z)) => PG(22:5(4Z,7Z,10Z,13Z,16Z)/20:4(5Z,8Z,11Z,14Z)) + Phosphate; enzyme: Phosphatidylglycerophosphatase and protein-tyrosine phosphatase 1 (Ptpmt1)
8. CDP-DG(22:5(7Z,10Z,13Z,16Z,19Z)/22:5(7Z,10Z,13Z,16Z,19Z)) + PG(22:5(4Z,7Z,10Z,13Z,16Z)/20:4(5Z,8Z,11Z,14Z)) => Cytidine monophosphate + CL(22:5(4Z,7Z,10Z,13Z,16Z)/20:4(5Z,8Z,11Z,14Z)/22:5(7Z,10Z,13Z,16Z,19Z)/22:5(7Z,10Z,13Z,16Z,19Z)); enzyme: Cardiolipin synthase (CMP-forming) (Crls1)

Linked pathways
Glycolysis via Dihydroxyacetone phosphate